Fatty acid activation in an organism or community that the file does not name
Subsystem of Slophii42_110 (maureencarey/paradigm), a genome-scale metabolic model of an organism or community that the file does not name. It holds 8 reactions and 2 genes.
The model file names no subsystems; reactions are grouped by the subsystem or pathway that their identifiers have in BiGG, VMH, KEGG or MetaCyc, so a group may be only a fragment of its pathway.

1. Fatty acid  CoA ligase  octadecanoate (FACOAL180), EC 6.2.1.3
   ATP + CoA + Octadecanoate (n-C18:0) -> AMP + Diphosphate + Stearoyl-CoA (n-C18:0CoA)  (cytoplasm)
   Genes: SLOPH_1330-t26_1-p1 or SLOPH_1331-t26_1-p1

2. Linoleic acid:CoA ligase (AMP-forming) (FACOAL1821), EC 6.2.1.3
   ATP + CoA + Linoleic acid (all cis C18:2) n-6 -> AMP + Linoleic coenzyme A + Diphosphate  (cytoplasm)
   Genes: SLOPH_1331-t26_1-p1

3. Fatty acid  CoA ligase  hexadecenoate (FACOAL161)
   ATP + CoA + Hexadecenoate (n-C16:1) -> AMP + Hexadecenoyl-CoA (n-C16:1CoA) + Diphosphate  (cytoplasm)
   Genes: SLOPH_1330-t26_1-p1 or SLOPH_1331-t26_1-p1

4. Gamma-Linolenic acid:CoA ligase (AMP-forming) (FACOAL1831)
   ATP + CoA + Gamma-linolenic acid -> AMP + Gamma-linolenoyl-CoA + Diphosphate  (cytoplasm)
   Genes: SLOPH_1331-t26_1-p1

5. Fatty acid  CoA ligase  hexadecanoate (FACOAL160), EC 6.2.1.3
   ATP + CoA + Hexadecanoate (n-C16:0) -> AMP + Palmitoyl-CoA (n-C16:0CoA) + Diphosphate  (cytoplasm)
   Genes: SLOPH_1331-t26_1-p1 or SLOPH_1330-t26_1-p1

6. Fatty acid  CoA ligase  octadecenoate (FACOAL181)
   ATP + CoA + Octadecenoate (n-C18:1) -> AMP + Octadecenoyl-CoA (n-C18:1CoA) + Diphosphate  (cytoplasm)
   Genes: SLOPH_1330-t26_1-p1 or SLOPH_1331-t26_1-p1

7. Alpha-Linolenic acid:CoA ligase (AMP-forming) (FACOAL1832), EC 6.2.1.3
   ATP + CoA + Alpha-Linolenic acid, C18:3, n-3 -> AMP + Alpha-Linolenoyl-CoA + Diphosphate  (cytoplasm)
   Genes: SLOPH_1331-t26_1-p1

8. Fatty-acid--CoA ligase (octanoate) (FACOAL80), EC 6.2.1.3
   ATP + CoA + Octanoate (n-C8:0) -> AMP + Octanoyl-CoA (n-C8:0CoA) + Diphosphate  (cytoplasm)